beta-Alanine metabolism in Moraxella catarrhalis
Subsystem of 480.345 (emmamglass/Bacterial_Pathogens_GENRE_Database), a genome-scale metabolic model of Moraxella catarrhalis. It holds 5 reactions and 10 genes.
The model file names no subsystems; reactions are grouped by the subsystem or pathway that their identifiers have in BiGG, VMH, KEGG or MetaCyc, so a group may be only a fragment of its pathway.
Identifiers like sld:T261_0279 are KEGG genes, often of other species, which seem to stand in for this genome's matching genes.

- 3-Aminopropanal + H2O + NAD ⇌ beta-Alanine + NADH + 2 H+ in the cytosol. 3-aminopropanal:NAD+ oxidoreductase (EC 1.2.1.-, 1.2.1.19, 1.2.1.3), encoded by sld:T261_0279.
- Pantoate + ATP + beta-Alanine → PPi + AMP + 2 H+ + PAN in the cytosol. Pantoate:Beta-Alanine Ligase (Amp-Forming) (EC 6.3.2.1), encoded by mcs:DR90_141.
- 3-Hydroxypropanoyl-CoA ⇌ H2O + Acrylyl-CoA in the cytosol. 3-Hydroxypropionyl-CoA hydro-lyase (EC 4.2.1.116, 4.2.1.17), encoded by mct:MCR_0091 or smic:SmB9_22580 or dex:HWD60_13890 or ecog:FIV45_15430.
- Acrylyl-CoA + FADH2 → FAD + Propionyl-CoA in the cytosol. Propanoyl-Coa:(Acceptor) 2,3-Oxidoreductase (EC 1.3.99.3), encoded by rpc:RPC_0737 or hdn:Hden_1982 or bme:BMEII0495.
- L-Aspartate + H+ → beta-Alanine + CO2 in the cytosol. L-Aspartate 1-Carboxy-Lyase (Beta-Alanine-Forming) (EC 4.1.1.11, 4.1.1.15), encoded by mct:MCR_0854.